Porphyrin metabolism - Diaphorobacter sp. LI3
KEGG pathway dil00860
Organism: Diaphorobacter sp. LI3
Derived from the reference map by orthology, which does not show that the pathway is active here.
Only part of this genome's gene assignments is listed here.
Class: Metabolism > Metabolism of cofactors and vitamins

[Reactions]
* L-Glutamate => L-Glutamyl-tRNA(Glu). tRNA(Glu) + L-Glutamate + ATP <=> L-Glutamyl-tRNA(Glu) + Diphosphate + AMP (R05578, EC 6.1.1.17). Catalysed by glutamyl-tRNA synthetase: gltX (MRB47_08535).
* L-Glutamyl-tRNA(Glu) => (S)-4-Amino-5-oxopentanoate. L-Glutamyl-tRNA(Glu) + NADPH + H+ <=> (S)-4-Amino-5-oxopentanoate + tRNA(Glu) + NADP+ (R04109, EC 1.2.1.70). Catalysed by glutamyl-tRNA reductase: hemA (MRB47_16375).
